One subsystem of AGORA 1.03 Streptococcus parasanguinis ATCC 903, a genome-scale metabolic model of Streptococcus parasanguinis ATCC 903: 59 reactions and 25 genes.

1. R07384
   CMP + 2 H+ + Plasmenylethanolamine <-> 1-Alkenyl-2-acylglycerol + CDP-ethanolamine(1-)  (cytosol)
   Genes: g.3590.peg.235

2. CDP-glycerol polyglycerophosphate glycerophosphotransferase
   N-Acetyl-beta-D-mannosaminyl-1,4-N-acetyl-D- glucosaminyldiphosphoundecaprenol + 45 CDPglycerol <-> 45 CMP + 45 H+ + Prenol-45n teichoic acid  (cytosol)
   Genes: unknown gene

3. D-alanine-polyphosphoribitol ligase
   45 D-alanine + 45 ATP + Prenol-45n teichoic acid -> 45 AMP + 45 H2O + 45 Diphosphate + Prenol-45n teichoic acid-alanine substituted  (cytosol)
   Genes: g.3590.peg.110 and g.3590.peg.497 and g.3590.peg.309 and g.3590.peg.60

4. Teichoic acid D-alanine substituted export
   Peptidoglycan polymer (n-1 subunits) + Prenol-45n teichoic acid-alanine substituted <-> glycerol teichoic acid (n=45), linked, D-ala substituted + Undecaprenyl phosphate  (cytosol)
   Genes: unknown gene

5. UDP-N-acetylglucosamine:undecaprenylphosphate N-acetylglucosamine -1-phosphate transferase
   UDP-N-acetyl-alpha-D-glucosamine(2-) + Undecaprenyl phosphate -> UMP + Undecaprenyl diphospho N-acetyl-glucosamine  (cytosol)
   Genes: g.3590.peg.603

6. Minor teichoic acid synthesis (n=30)
   H2O + 30 UDP-N-acetyl-D-galactosamine(2-) + 30 UDPglucose <-> minor teichoic acid (acetylgalactosamine glucose phosphate, n=30) + 30 UDP + 30 UMP  (cytosol)
   Genes: unknown gene

7. phospho-N-acetylmuramoyl-pentapeptide-transferase (gamma-glutamate), EC 2.7.8.13
   UDP-N-acetylmuramoyl-L-alanyl-gamma-D-glutamyl-L-lysyl-D-alanyl-D-alanine + Undecaprenyl phosphate -> Undecaprenyl-diphospho-N-acetylmuramoyl-L-alanyl-gamma-D-glutamyl-L-lysyl-D-alanyl-D-alanine + UMP  (cytosol)
   Genes: g.3590.peg.235

8. UDP-N-acetylglucosamine-N-acetylmuramyl-(pentapeptide)pyrophosphoryl-undecaprenol N-acetylglucosamine transferase, EC 2.4.1.227
   Undecaprenyl-diphospho-N-acetylmuramoyl-L-alanyl-gamma-D-glutamyl-L-lysyl-D-alanyl-D-alanine + UDP-N-acetyl-alpha-D-glucosamine(2-) -> H+ + Undecaprenyl-diphospho-N-acetylmuramoyl-(N-acetylglucosamine)-L-alanyl-gamma-D-glutamyl-L-lysyl-D-alanyl-D-alanine + UDP  (cytosol)
   Genes: g.3590.peg.1358

9. glutamine synthetase (uaaGgla), EC 6.3.1.2, 6.3.5.-
   ATP + Ammonium + Undecaprenyl-diphospho-N-acetylmuramoyl-(N-acetylglucosamine)-L-alanyl-gamma-D-glutamyl-L-lysyl-D-alanyl-D-alanine -> ADP + H+ + phosphate + Undecaprenyl-diphospho-N-acetylmuramoyl-(N-acetylglucosamine)-L-alanyl-D-isoglutaminyl-L-lysyl-D-alanyl-D-alanine  (cytosol)
   Genes: g.3590.peg.606

10. phospho-N-acetylmuramoyl-pentapeptide-transferase (meso-2,6-diaminopimelate), EC 2.7.8.13
   Undecaprenyl phosphate + UDP-N-acetylmuramoyl-L-alanyl-D-glutamyl-meso-2,6-diaminopimeloyl-D-alanyl-D-alanine -> Undecaprenyl-diphospho-N-acetylmuramoyl-L-alanyl-D-glutamyl-meso-2,6-diaminopimeloyl-D-alanyl-D-alanine + UMP  (cytosol)
   Genes: g.3590.peg.235

11. UDP-N-acetylglucosamine-N-acetylmuramyl-(pentapeptide)pyrophosphoryl-undecaprenol N-acetylglucosamine transferase, EC 2.4.1.227
   UDP-N-acetyl-alpha-D-glucosamine(2-) + Undecaprenyl-diphospho-N-acetylmuramoyl-L-alanyl-D-glutamyl-meso-2,6-diaminopimeloyl-D-alanyl-D-alanine -> H+ + Undecaprenyl-diphospho-N-acetylmuramoyl-(N-acetylglucosamine)-L-ala-D-glu-meso-2,6-diaminopimeloyl-D-ala-D-ala + UDP  (cytosol)
   Genes: g.3590.peg.1358

12. glutamine synthetase (uaagmda), EC 6.3.1.2
   ATP + Ammonium + Undecaprenyl-diphospho-N-acetylmuramoyl-(N-acetylglucosamine)-L-ala-D-glu-meso-2,6-diaminopimeloyl-D-ala-D-ala -> ADP + H+ + phosphate + Undecaprenyl-diphospho-N-acetylmuramoyl-(N-acetylglucosamine)-L-alanyl-D-glutaminyl-meso-2,6-diaminopimeloyl-D-alanyl-D-alanine  (cytosol)
   Genes: g.3590.peg.606

13. Peptidoglycan subunit synthesis
   Peptidoglycan polymer (n-1 subunits) + H+ + Undecaprenyl-diphospho-N-acetylmuramoyl-(N-acetylglucosamine)-L-ala-D-glu-meso-2,6-diaminopimeloyl-D-ala-D-ala -> Peptidoglycan polymer (n subunits) + CO2 + Undecaprenyl diphosphate  (cytosol)
   Genes: g.3590.peg.773 or g.3590.peg.434 or g.3590.peg.67

14. undecaprenyl-diphosphatase
   H2O + Undecaprenyl diphosphate -> H+ + phosphate + Undecaprenyl phosphate  (cytosol)
   Genes: g.3590.peg.839

15. Teichoic acid glucose substituted export
   Peptidoglycan polymer (n-1 subunits) + Prenol-45n teichoic acid-glucose substituted <-> glycerol teichoic acid (n=45), linked, glucose substituted + Undecaprenyl phosphate  (cytosol)
   Genes: unknown gene

16. Teichoic acid unsubstituted export
   Peptidoglycan polymer (n-1 subunits) + Prenol-45n teichoic acid <-> glycerol teichoic acid (n=45), linked, unsubstituted + Undecaprenyl phosphate  (cytosol)
   Genes: unknown gene

17. Polyglycerol-phosphate alpha-glucosyltransferase
   Prenol-45n teichoic acid + 45 UDPglucose <-> 45 H+ + Prenol-45n teichoic acid-glucose substituted + 45 UDP  (cytosol)
   Genes: unknown gene

18. Ethanolamine ammonia-lyase, EC 4.3.1.7
   Ethanolamine -> acetaldehyde + Ammonium  (cytosol)
   Genes: g.3590.peg.1838 or g.3590.peg.1247 or g.3590.peg.161

19. glucosamine-1-phosphate N-acetyltransferase, EC 2.3.1.157, 2.3.1.4
   Acetyl-CoA + D-Glucosamine 1-phosphate -> N-Acetyl-D-glucosamine 1-phosphate + CoA + H+  (cytosol)
   Genes: 888048.3.peg.1959

20. glutamine synthetase (uaaAgld), EC 6.3.1.2
   ATP + Ammonium + Undecaprenyl-diphospho-N-acetylmuramoyl-(N-acetylglucosamine)-L-alanyl-D-glutamyl-L-lysyl-D-alanyl-D-alanine -> ADP + H+ + phosphate + Undecaprenyl-diphospho-N-acetylmuramoyl-(N-acetylglucosamine)-L-alanyl-D-glutaminyl-L-lysyl-D-alanyl-D-alanine  (cytosol)
   Genes: g.3590.peg.606

21. Hexadecanoyl(palmitoyl)-glycerol-3-phosphate O-acyltransferase
   Glycerol 3-phosphate + fa6coa,Iso-C16:0 CoA Isohexadecanoyl-CoA <-> 1-hexadecanoyl-sn-glycerol 3-phosphate + CoA  (cytosol)
   Genes: g.3590.peg.1383 and g.3590.peg.492

22. isoheptadecanoyl-UDP-glucosyltransferase (monoglucosyl)
   1,2-Diisoheptadecanoyl-sn-glycerol + UDPglucose <-> H+ + Monoglucosyl-1,2 diisoheptadecanoylglycerol + UDP  (cytosol)
   Genes: unknown gene

23. isoheptadecanoyl-UDP-glucosyltransferase (diglucosyl)
   Monoglucosyl-1,2 diisoheptadecanoylglycerol + UDPglucose <-> Diglucosyl-1,2 diisoheptadecanoylglycerol + H+ + UDP  (cytosol)
   Genes: unknown gene

24. isoheptadecanoyl-lipoteichoic acid synthesis (n=24), linked, unsubstituted
   24 CDPglycerol + Diglucosyl-1,2 diisoheptadecanoylglycerol <-> 24 CMP + 24 H+ + Isoheptadecanoyllipoteichoic acid (n=24), linked, unsubstituted  (cytosol)
   Genes: unknown gene

25. Isoheptadecanoyl-lipoteichoic acid synthesis n=24 linked glucose substituted
   Isoheptadecanoyllipoteichoic acid (n=24), linked, unsubstituted + 24 UDPglucose <-> 24 H+ + Isoheptadecanoyllipoteichoic acid (n=24), linked, glucose substituted + 24 UDP  (cytosol)
   Genes: unknown gene

26. Isoheptadecanoyl-lipoteichoic acid synthesis n=24 unlinked D-alanine substituted
   24 D-alanine + 24 ATP + Isoheptadecanoyllipoteichoic acid (n=24), linked, unsubstituted -> 24 AMP + 24 H2O + Isoheptadecanoyllipoteichoic acid (n=24), linked, D-alanine substituted + 24 Diphosphate  (cytosol)
   Genes: g.3590.peg.110

27. isoheptadecanoyl-lipoteichoic acid synthesis (n=24), linked, N-acetylglucosamine substituted
   Isoheptadecanoyllipoteichoic acid (n=24), linked, unsubstituted + 24 UDP-N-acetyl-alpha-D-glucosamine(2-) <-> 24 H+ + Isoheptadecanoyllipoteichoic acid (n=24), linked, N-acetyl-D-glucosamine + 24 UDP  (cytosol)
   Genes: g.3590.peg.603

28. phosphoglucosamine mutase, EC 5.4.2.10
   D-Glucosamine 1-phosphate <-> D-Glucosamine 6-phosphate  (cytosol)
   Genes: 888048.3.peg.77

29. Stearoyl-glycerol-3-phosphate O-acyltransferase
   Glycerol 3-phosphate + Stearoyl-CoA (n-C18:0CoA) -> 1-octadecanoyl-sn-glycerol 3-phosphate + CoA  (cytosol)
   Genes: g.3590.peg.492 and g.3590.peg.1383

30. Stearoyl-UDP-glucosyltransferase monoglucosyl
   1,2-Diacyl-sn-glycerol (dioctadecanoyl, n-C18:0) + UDPglucose -> H+ + Monoglucosyl-1,2 distearoylglycerol + UDP  (cytosol)
   Genes: unknown gene

31. Stearoyl-UDP-glucosyltransferase diglucosyl
   Monoglucosyl-1,2 distearoylglycerol + UDPglucose -> Diglucosyl-1,2 distearoylglycerol + H+ + UDP  (cytosol)
   Genes: unknown gene

32. stearoyl-lipoteichoic acid synthesis (n=24), linked, unsubstituted
   24 CDPglycerol + Diglucosyl-1,2 distearoylglycerol <-> 24 CMP + 24 H+ + Stearoyllipoteichoic acid (n=24), linked, unsubstituted  (cytosol)
   Genes: unknown gene

33. Stearoyl-lipoteichoic acsd synthesis n=24 linked glucose substituted
   Stearoyllipoteichoic acid (n=24), linked, unsubstituted + 24 UDPglucose <-> 24 H+ + Stearoyllipoteichoic acid (n=24), linked, glucose substituted + 24 UDP  (cytosol)
   Genes: unknown gene

34. Stearoyl-lipoteichoic acid synthesis n=24 unlinked D-alanine substituted
   24 D-alanine + 24 ATP + Stearoyllipoteichoic acid (n=24), linked, unsubstituted -> 24 AMP + 24 H2O + 24 Diphosphate + Stearoyllipoteichoic acid (n=24), linked, D-alanine substituted  (cytosol)
   Genes: g.3590.peg.110

35. stearoyl-lipoteichoic acid synthesis (n=24), linked, N-acetylglucosamine substituted
   Stearoyllipoteichoic acid (n=24), linked, unsubstituted + 24 UDP-N-acetyl-alpha-D-glucosamine(2-) <-> 24 H+ + Stearoyllipoteichoic acid (n=24), linked, N-acetyl-D-glucosamine + 24 UDP  (cytosol)
   Genes: g.3590.peg.603

36. Tetradecanoyl-CoA(myristoyl)-glycerol-3-phosphate O-acyltransferase
   Glycerol 3-phosphate + Tetradecanoyl-CoA (n-C14:0CoA) <-> 1-tetradecanoyl-sn-glycerol 3-phosphate + CoA  (cytosol)
   Genes: g.3590.peg.1383 and g.3590.peg.492

37. DTDP-4-Dehydrorhamnose 3, 5-Epimerase, EC 5.1.3.13
   dTDP-4-dehydro-6-deoxy-alpha-D-glucose(2-) -> dTDP-4-dehydro-6-deoxy-L-mannose(2-)  (cytosol)
   Genes: g.3590.peg.1749

38. anteisoheptadecanoyl-lipoteichoic acid synthesis (n=24), linked, unsubstituted
   24 CDPglycerol + Diglucosyl-1,2 dianteisoheptadecanoylglycerol <-> Anteisoheptadecanoyllipoteichoic acid (n=24), linked, unsubstituted + 24 CMP + 24 H+  (cytosol)
   Genes: unknown gene

39. Anteisoheptadecanoyl-lipoteichoic acid synthesis n=24 linked glucose substituted
   Anteisoheptadecanoyllipoteichoic acid (n=24), linked, unsubstituted + 24 UDPglucose <-> Anteisoheptadecanoyllipoteichoic acid (n=24), linked, glucose substituted + 24 H+ + 24 UDP  (cytosol)
   Genes: unknown gene

40. Anteisoheptadecanoyl-lipoteichoic acid synthesis n=24 unlinked D-alanine substituted
   Anteisoheptadecanoyllipoteichoic acid (n=24), linked, unsubstituted + 24 D-alanine + 24 ATP -> Anteisoheptadecanoyllipoteichoic acid (n=24), linked, D-alanine substituted + 24 AMP + 24 H2O + 24 Diphosphate  (cytosol)
   Genes: g.3590.peg.110

41. anteisoheptadecanoyl-lipoteichoic acid synthesis (n=24), linked, N-acetylglucosamine substituted
   Anteisoheptadecanoyllipoteichoic acid (n=24), linked, unsubstituted + 24 UDP-N-acetyl-alpha-D-glucosamine(2-) <-> Anteisoheptadecanoyllipoteichoic acid (n=24), linked, N-acetyl-D-glucosamine + 24 H+ + 24 UDP  (cytosol)
   Genes: g.3590.peg.603

42. Myristoyl-lipoteichoic acid synthesis n=24 unlinked D-alanine substituted
   24 D-alanine + 24 ATP + Myristoyllipoteichoic acid (n=24), linked, unsubstituted -> 24 AMP + 24 H2O + Myristoyllipoteichoic acid (n=24), linked, D-alanine substituted + 24 Diphosphate  (cytosol)
   Genes: g.3590.peg.110

43. Palmitoyl-lipoteichoic acid synthesis n=24 unlinked D-alanine substituted
   24 D-alanine + 24 ATP + Palmitoyllipoteichoic acid (n=24), linked, unsubstituted -> 24 AMP + 24 H2O + Palmitoyllipoteichoic acid (n=24), linked, D-alanine substituted + 24 Diphosphate  (cytosol)
   Genes: g.3590.peg.110

44. Anteisopentadecanoyl-lipoteichoic acid synthesis n=24 unlinked D-alanine substituted
   Anteisopentadecanoyllipoteichoic acid (n=24), linked, unsubstituted + 24 D-alanine + 24 ATP -> Anteisopentadecanoyllipoteichoic acid (n=24), linked, D-alanine substituted + 24 AMP + 24 H2O + 24 Diphosphate  (cytosol)
   Genes: g.3590.peg.110

45. Isotetradecanoyl-lipoteichoic acid synthesis n=24 unlinked D-alanine substituted
   24 D-alanine + 24 ATP + Isotetradecanoyllipoteichoic acid (n=24), linked, unsubstituted -> 24 AMP + 24 H2O + Isotetradecanoyllipoteichoic acid (n=24), linked, D-alanine substituted + 24 Diphosphate  (cytosol)
   Genes: g.3590.peg.110

46. Isopentadecanoyl-lipoteichoic acid synthesis n=24 unlinked D-alanine substituted
   24 D-alanine + 24 ATP + Isopentadecanoyllipoteichoic acid (n=24), linked, unsubstituted -> 24 AMP + 24 H2O + Isopentadecanoyllipoteichoic acid (n=24), linked, D-alanine substituted + 24 Diphosphate  (cytosol)
   Genes: g.3590.peg.110

47. Isohexadecanoyl-lipoteichoic acid synthesis n=24 unlinked D-alanine substituted
   24 D-alanine + 24 ATP + Isohexadecanoyllipoteichoic acid (n=24), linked, unsubstituted -> 24 AMP + 24 H2O + Isohexadecanoyllipoteichoic acid (n=24), linked, D-alanine substituted + 24 Diphosphate  (cytosol)
   Genes: g.3590.peg.110

48. myristoyl-lipoteichoic acid synthesis (n=24), linked, N-acetylglucosamine substituted
   Myristoyllipoteichoic acid (n=24), linked, unsubstituted + 24 UDP-N-acetyl-alpha-D-glucosamine(2-) <-> 24 H+ + Myristoyllipoteichoic acid (n=24), linked, N-acetyl-D-glucosamine + 24 UDP  (cytosol)
   Genes: g.3590.peg.603

49. palmitoyl-lipoteichoic acid synthesis (n=24), linked, N-acetylglucosamine substituted
   Palmitoyllipoteichoic acid (n=24), linked, unsubstituted + 24 UDP-N-acetyl-alpha-D-glucosamine(2-) <-> 24 H+ + Palmitoyllipoteichoic acid (n=24), linked, N-acetyl-D-glucosamine + 24 UDP  (cytosol)
   Genes: g.3590.peg.603

50. anteisopentadecanoyl-lipoteichoic acid synthesis (n=24), linked, N-acetylglucosamine substituted
   Anteisopentadecanoyllipoteichoic acid (n=24), linked, unsubstituted + 24 UDP-N-acetyl-alpha-D-glucosamine(2-) <-> Anteisopentadecanoyllipoteichoic acid (n=24), linked, N-acetyl-D-glucosamine + 24 H+ + 24 UDP  (cytosol)
   Genes: g.3590.peg.603

51. isotetradecanoyl-lipoteichoic acid synthesis (n=24), linked, N-acetylglucosamine substituted
   Isotetradecanoyllipoteichoic acid (n=24), linked, unsubstituted + 24 UDP-N-acetyl-alpha-D-glucosamine(2-) <-> 24 H+ + Isotetradecanoyllipoteichoic acid (n=24), linked, N-acetyl-D-glucosamine + 24 UDP  (cytosol)
   Genes: g.3590.peg.603

52. isopentadecanoyl-lipoteichoic acid synthesis (n=24), linked, N-acetylglucosamine substituted
   Isopentadecanoyllipoteichoic acid (n=24), linked, unsubstituted + 24 UDP-N-acetyl-alpha-D-glucosamine(2-) <-> 24 H+ + Isopentadecanoyllipoteichoic acid (n=24), linked, N-acetyl-D-glucosamine + 24 UDP  (cytosol)
   Genes: g.3590.peg.603

53. isohexadecanoyl-lipoteichoic acid synthesis (n=24), linked, N-acetylglucosamine substituted
   Isohexadecanoyllipoteichoic acid (n=24), linked, unsubstituted + 24 UDP-N-acetyl-alpha-D-glucosamine(2-) <-> 24 H+ + Isohexadecanoyllipoteichoic acid (n=24), linked, N-acetyl-D-glucosamine + 24 UDP  (cytosol)
   Genes: g.3590.peg.603

54. UDP-N-acetylenolpyruvoylglucosamine reductase, EC 1.3.1.98
   H+ + NADPH + UDP-N-acetyl-3-O-(1-carboxyvinyl)-D-glucosamine -> NADP+ + UDP-N-acetylmuramate  (cytosol)
   Genes: g.3590.peg.1401

55. UDP-N-acetylmuramoyl-L-alanine synthetase, EC 6.3.2.8
   L-alanine + ATP + UDP-N-acetylmuramate -> ADP + H+ + phosphate + UDP-N-acetylmuramoyl-L-alanine  (cytosol)
   Genes: g.3590.peg.1033

56. UDP-N-acetylmuramoyl-L-alanyl-D-glutamate synthetase, EC 6.3.2.9
   ATP + D-Glutamate + UDP-N-acetylmuramoyl-L-alanine -> ADP + H+ + phosphate + UDP-N-acetylmuramoyl-L-alanyl-D-glutamate  (cytosol)
   Genes: g.3590.peg.1106

57. UDP-N-acetylmuramoyl-L-alanyl-D-glutamyl-meso-2,6-diaminopimelate synthetase, EC 6.3.2.13
   meso-2,6-Diaminoheptanedioate + ATP + UDP-N-acetylmuramoyl-L-alanyl-D-glutamate -> ADP + H+ + phosphate + UDP-N-acetylmuramoyl-L-alanyl-D-gamma-glutamyl-meso-2,6-diaminopimelate  (cytosol)
   Genes: unknown gene

58. UDP-N-acetylmuramoyl-L-alanyl-D-glutamyl-meso-2,6-diaminopimeloyl-D-alanyl-D-alanine synthetase, EC 6.3.2.10
   D-Alanyl-D-alanine + ATP + UDP-N-acetylmuramoyl-L-alanyl-D-gamma-glutamyl-meso-2,6-diaminopimelate -> ADP + H+ + phosphate + UDP-N-acetylmuramoyl-L-alanyl-D-glutamyl-meso-2,6-diaminopimeloyl-D-alanyl-D-alanine  (cytosol)
   Genes: g.3590.peg.1614

59. Undecaprenyl diphosphate synthase, EC 2.5.1, 2.5.1.31, 2.5.1.
   Farnesyl diphosphate + 8 Isopentenyl diphosphate -> 8 Diphosphate + Undecaprenyl diphosphate  (cytosol)
   Genes: g.3590.peg.191

Subsystem: Cell wall biosynthesis